2702.437 (emmamglass/bacterialvaginosis_interactions): One carbon pool by folate
Organism: Gardnerella vaginalis
14 reactions and 9 genes.
The model file names no subsystems; reactions are grouped by the subsystem or pathway that their identifiers have in BiGG, VMH, KEGG or MetaCyc, so a group may be only a fragment of its pathway.
Gene identifiers with a prefix, such as lpil:LIP_0154, appear to be sequence matches in KEGG and can belong to other species.

reaction | equation | compartment | EC | gene rule | PMID
5-Formyltetrahydrofolate Cyclo-Ligase | 5-Formyltetrahydrofolate + ATP -> ADP + Phosphate + 5-10-Methenyltetrahydrofolate | cytosol | 6.3.3.2 | lpil:LIP_0154 | -
N2-Formyl-N1-(5-phospho-D-ribosyl)glycinamide formyltransferase | 2 H+ + Tetrahydrofolate + N-Formyl-GAR <-> 5-10-Methenyltetrahydrofolate + GAR + H2O | cytosol | 2.1.2.2 | gvh:HMPREF9231_0696 | -
Methenyltetrahydrofolate Cyclohydrolase | H+ + 10-Formyltetrahydrofolate <-> H2O + 5-10-Methenyltetrahydrofolate | cytosol | 3.5.4.9 | gvg:HMPREF0421_20985 | -
Methylenetetrahydrofolate Dehydrogenase (Nadp+) | NADPH + 5-10-Methenyltetrahydrofolate <-> 5-10-Methylenetetrahydrofolate + NADP | cytosol | 1.5.1.5 | gvg:HMPREF0421_20985 | -
5-Methyltetrahydrofolate:Nad+ Oxidoreductase | NADH + H+ + 5-10-Methylenetetrahydrofolate <-> NAD + 5-Methyltetrahydrofolate | cytosol | 1.5.1.20 | gvh:HMPREF9231_0818 | -
5,10-methylenetetrahydrofolate reductase (FADH)-(NADP) | NADPH + H+ + 5-10-Methylenetetrahydrofolate <-> NADP + 5-Methyltetrahydrofolate | cytosol | 1.5.1.20 | gvh:HMPREF9231_0818 | -
5,6,7,8-Tetrahydrofolate:Nadp+ Oxidoreductase | Folate + 2 NADPH + 2 H+ <-> Tetrahydrofolate + 2 NADP | cytosol | 1.5.1.3 | gvg:HMPREF0421_20548 | -
5,6,7,8-tetrahydrofolate:NADP+ oxidoreductase | NADP + Tetrahydrofolate <-> NADPH + H+ + Dihydrofolate | cytosol | 1.5.1.3 | gvg:HMPREF0421_20548 | -
Dihydrofolate:NAD+ oxidoreductase | Dihydrofolate + NAD <-> NADH + H+ + Folate | cytosol | 1.5.1.3 | gvg:HMPREF0421_20548 | -
5,6,7,8-Tetrahydrofolate:NAD+ oxidoreductase | 2 NAD + Tetrahydrofolate <-> 2 NADH + 2 H+ + Folate | cytosol | 1.5.1.3 | gvg:HMPREF0421_20548 | -
Dihydrofolate:NADP+ oxidoreductase | NADP + Dihydrofolate <-> NADPH + H+ + Folate | cytosol | 1.5.1.3 | gvg:HMPREF0421_20548 | -
5,6,7,8-Tetrahydrofolate:NAD+ oxidoreductase | NADH + H+ + Dihydrofolate <-> NAD + Tetrahydrofolate | cytosol | 1.5.1.3 | gvg:HMPREF0421_20548 | -
10-Formyltetrahydrofolate:L-methionyl-tRNA N-formyltransferase | 10-Formyltetrahydrofolate + L-Methionyl-tRNA <-> N-Formylmethionyl-tRNA + H+ + Tetrahydrofolate | cytosol | 2.1.2.9 | tmr:Tmar_0918 or gvh:HMPREF9231_0777 or thep:DYI95_004580 | -
Formate--Tetrahydrofolate Ligase | ATP + Formate + Tetrahydrofolate <-> ADP + Phosphate + 10-Formyltetrahydrofolate | cytosol | 6.3.4.3 | gvg:HMPREF0421_20275 | -